AGORA2 Lactococcus lactis subsp lactis YF11: Folate metabolism
Organism: Lactococcus lactis subsp lactis YF11
24 reactions and 18 genes.
Reactions are grouped by the subsystem they have in other AGORA2 strains.

reaction | equation | compartment | EC | gene rule | PMID
4-amino-4-deoxychorismate synthase | chorismate + L-glutamine → 4-amino-4-deoxychorismate + L-glutamate | cytoplasm | 2.6.1.85 | 1149132.3.1226_22.peg or 1149132.3.1227_21.peg | -
4-aminobenzoate synthase | 4-amino-4-deoxychorismate → 4-Aminobenzoate + H+ + Pyruvate | cytoplasm | 4.1.3.38 | 1149132.3.1226_22.peg | -
dihydropteroate synthase | 2-Amino-4-hydroxy-6-hydroxymethyl-7,8-dihydropteridine + 4-Aminobenzoate → Dihydropteroate + H2O | cytoplasm | 2.5.1.15 | OUA_RS0105205 | -
dihydrofolate synthase | ATP + Dihydropteroate + L-glutamate → ADP + 7,8-Dihydrofolate + H+ + phosphate | cytoplasm | 6.3.2.12 | 1149132.3.1025_11_19.peg | -
dihydrofolate reductase | 7,8-Dihydrofolate + NADP+ ⇌ Folate + NADPH | cytoplasm | 1.5.1.3 | OUA_RS0105175 | -
Dihydrofolate Reductase | 7,8-Dihydrofolate + H+ + NADPH ⇌ NADP+ + 5,6,7,8-Tetrahydrofolate | cytoplasm | 1.5.1.3 | 1149132.3.1017_12.peg or 1149132.3.1980_12.peg | -
TetrahydrofolateL-glutamate gamma-ligase (ADP-forming) | ATP + L-glutamate + 5,6,7,8-Tetrahydrofolate → ADP + H+ + phosphate + Tetrahydrofolyl-[Glu](2) | cytoplasm | 6.3.2.17 | 1149132.3.1025_11_19.peg | -
Formate-Tetrahydrofolate Ligase | ATP + Formate + 5,6,7,8-Tetrahydrofolate → 10-Formyltetrahydrofolate + ADP + phosphate | cytoplasm | 6.3.2.17 | OUA_RS0104405 | -
Folylpolyglutamate Synthetase (10Fthf) | 10-Formyltetrahydrofolate + ATP + 4 L-glutamate → 10-formyltetrahydrofolate-[Glu](5) + ADP + 3 H2O + H+ + phosphate | cytoplasm | 6.3.2.17 | OUA_RS0105215 and OUA_RS0105215 | -
Methenyltetrahydrofolate Cyclohydrolase | H2O + 5,10-Methenyltetrahydrofolate ⇌ 10-Formyltetrahydrofolate + H+ | cytoplasm | 3.5.4.9 | OUA_RS0104405 or (OUA_RS0104025 and OUA_RS0104025) | -
dihydropteroate synthase | 2-Amino-4-hydroxy-6-hydroxymethyl-7,8-dihydropteridine diphosphate + 4-Aminobenzoate → Dihydropteroate + Diphosphate | cytoplasm | 2.5.1.15 | 1149132.3.1023.peg | -
alkaline phosphatase (Dihydroneopterin) | 7,8-dihydroneopterin 3-triphosphate(4-) + 3 H2O → Dihydroneopterin + 2 H+ + 3 phosphate | cytoplasm | 3.1.3.1 | OUA_RS0103345 | -
dihydroneopterin aldolase | Dihydroneopterin → 2-Amino-4-hydroxy-6-hydroxymethyl-7,8-dihydropteridine + glycolaldehyde | cytoplasm | 4.1.2.25 | 1149132.3.1021_7.peg | -
2-amino-4-hydroxy-6-hydroxymethyldihydropteridine diphosphokinase | 2-Amino-4-hydroxy-6-hydroxymethyl-7,8-dihydropteridine + ATP → 2-Amino-4-hydroxy-6-hydroxymethyl-7,8-dihydropteridine diphosphate + AMP + H+ | cytoplasm | 2.7.6.3 | 1149132.3.1022_1.peg | -
Meso-diaminopimelate D-dehydrogenase | meso-2,6-Diaminoheptanedioate + H2O + NADP+ ⇌ H+ + L-2-Amino-6-oxopimelate + NADPH + Ammonium | cytoplasm | 1.4.1.16 | 1149132.3.1192.peg | -
Dihydroneopterin triphosphate pyrophosphatase | 7,8-dihydroneopterin 3-triphosphate(4-) + H2O → Dihydroneopterin monophosphate + H+ + Diphosphate | cytoplasm | 3.6.1.- | - | -
Dihydroneopterin monophosphate dephosphorylase | Dihydroneopterin monophosphate + H2O → Dihydroneopterin + phosphate | cytoplasm | 3.6.1.- | - | -
5-Formethyltetrahydrofolate Cyclo-Ligase | 5-formyltetrahydrofolate(2-) + ATP → ADP + 5,10-Methenyltetrahydrofolate + phosphate | cytoplasm | 6.3.3.2 | OUA_RS0100800 | -
Methylenetetrahydrofolate Dehydrogenase (NADP) | 5,10-Methylenetetrahydrofolate + NADP+ ⇌ 5,10-Methenyltetrahydrofolate + NADPH | cytoplasm | 1.5.1.5 | OUA_RS0104025 and OUA_RS0104025 | -
methylenetetrahydrofolate reductase NADPH2 | 5-Methyltetrahydrofolate + NADP+ ⇌ 2 H+ + 5,10-Methylenetetrahydrofolate + NADPH | cytoplasm | 1.5.1.20 | OUA_RS0105900 | -
GTP 7, 8-8, 9-Dihydrolase | GTP + H2O → Formamidopyrimidine nucleoside triphosphate | cytoplasm | 3.5.4.16 | OUA_RS0105200 | -
Formamidopyrimidine Nucleoside Triphosphate 7, 8-8, 9-Dihydrolase | Formamidopyrimidine nucleoside triphosphate + H2O → 2,5-Diaminopyrimidine nucleoside triphosphate + Formate + H+ | cytoplasm | 3.5.4.16 | OUA_RS0105200 | -
GTP 7, 8-8, 9-Dihydrolase | 2,5-Diaminopyrimidine nucleoside triphosphate → 2,5-Diamino-6-(5-triphosphoryl-3,4-trihydroxy-2-oxopentyl)- amino-4-oxopyrimidine | cytoplasm | 3.5.4.16 | OUA_RS0105200 | -
2-Amino-4-Hydroxy-6- (Erythro-1, 2, 3-Trihydroxypropyl) Dihydropteridine Triphosphate 7, 8-8, 9-Dihydrolase | 7,8-dihydroneopterin 3-triphosphate(4-) + H2O → 2,5-Diamino-6-(5-triphosphoryl-3,4-trihydroxy-2-oxopentyl)- amino-4-oxopyrimidine | cytoplasm | 3.5.4.16 | OUA_RS0105200 | -